Cardiolipin Biosynthesis CL(11:0/i-18:0/22:0/24:0) (SMP0188622)

Organism: Homo sapiens
Category: Metabolite Pathway / Metabolic

Summary:
Cardiolipin (CL) is an important component of the inner mitochondrial membrane where it constitutes about 20% of the total lipid composition. It is essential for the optimal function of numerous enzymes that are involved in mitochondrial energy metabolism (Wikipedia). Cardiolipin biosynthesis occurs mainly in the mitochondria, but there also exists an alternative synthesis route for CDP-diacylglycerol that takes place in the endoplasmic reticulum. This second route may supplement this pathway. All membrane-localized enzymes are coloured dark green in the image. First, dihydroxyacetone phosphate (or glycerone phosphate) from glycolysis is used by the cytosolic enzyme glycerol-3-phosphate dehydrogenase [NAD(+)] to synthesize sn-glycerol 3-phosphate. Second, the mitochondrial outer membrane enzyme glycerol-3-phosphate acyltransferase esterifies an acyl-group to the sn-1 position of sn-glycerol 3-phosphate to form 1-acyl-sn-glycerol 3-phosphate (lysophosphatidic acid or LPA). Third, the enzyme 1-acyl-sn-glycerol-3-phosphate acyltransferase converts LPA into phosphatidic acid (PA or 1,2-diacyl-sn-glycerol 3-phosphate) by esterifying an acyl-group to the sn-2 position of the glycerol backbone. PA is then transferred to the inner mitochondrial membrane to continue cardiolipin synthesis. Fourth, magnesium-dependent phosphatidate cytidylyltransferase catalyzes the conversion of PA into CDP-diacylglycerol. Fifth, CDP-diacylglycerol--glycerol-3-phosphate 3-phosphatidyltransferase synthesizes phosphatidylglycerophosphate (PGP). Sixth, phosphatidylglycerophosphatase and protein-tyrosine phosphatase dephosphorylates PGP to form phosphatidylglycerol (PG). Last, cardiolipin synthase catalyzes the synthesis of cardiolipin by transferring a phosphatidyl group from a second CDP-diacylglycerol to PG. It requires a divalent metal cation cofactor.

Reactions among these elements:
1. Dihydroxyacetone phosphate + NADH => Glycerol 3-phosphate + NAD; catalyst: Glycerol-3-phosphate dehydrogenase [NAD(+)], cytoplasmic (GPD1)

Proteins:
Glycerol-3-phosphate dehydrogenase [NAD(+)], cytoplasmic (GPD1, P21695); 1-Acyl-sn-glycerol-3-phosphate acyltransferase epsilon (AGPAT5, Q9NUQ2); Phosphatidate cytidylyltransferase 2 (CDS2, O95674); CDP-diacylglycerol--glycerol-3-phosphate 3-phosphatidyltransferase, mitochondrial (PGS1, Q32NB8); Phosphatidylglycerophosphatase and protein-tyrosine phosphatase 1 (PTPMT1, Q8WUK0); Cardiolipin synthase (CRLS1, Q9UJA2); Glycerol-3-phosphate acyltransferase

Genes in the diagram:
GPAM

Metabolites:
CDP-DG(22:0/24:0); Coenzyme A; Cytidine monophosphate; Cytidine triphosphate; Dihydroxyacetone phosphate; Glycerol 3-phosphate; Hydrogen Ion; Isooctadecanoyl-CoA; NAD; NADH; PG(16:0/16:0); Phosphate; Pyrophosphate; Undecanoyl-CoA; Water

References:
PMID 16678169, PMID 21173190, PMID 22409430, PMID 18238778, PMID 24549054, PMID 7772607, PMID 14702039, PMID 17974005